One subsystem of AGORA2 Veillonella parvula ATCC 17745, a genome-scale metabolic model of Veillonella parvula ATCC 17745, version 2.01: 22 reactions and 30 genes.

reaction | equation | compartment | EC | gene rule | PMID
aldehyde dehydrogenase (aminoacetaldehyde, nad[c]) | Aminoacetaldehyde + Water + Nicotinamide adenine dinucleotide <=> Glycine + 2 proton + Nicotinamide adenine dinucleotide - reduced | cytosol | 1.2.1.3 | WP_004695312.1 | -
(R)-Acetoin racemase | (R)-Acetoin <=> (S)-Acetoin | cytosol | - | HMPREF1035_RS07330 or WP_004695686.1 | -
alcohol dehydrogenase (glycerol) | D-Glyceraldehyde + proton + Nicotinamide adenine dinucleotide - reduced <=> Glycerol + Nicotinamide adenine dinucleotide | cytosol | 1.1.1.1 | WP_004694970.1 or HMPREF1035_RS05205 | -
alcohol dehydrogenase Propanal | proton + Nicotinamide adenine dinucleotide - reduced + Propanal <=> Nicotinamide adenine dinucleotide + 1-Propanol | cytosol | - | HMPREF1035_RS05410 | -
Lactaldehyde Dehydrogenase | Water + (S)-lactaldehyde + Nicotinamide adenine dinucleotide => 2 proton + L-lactate + Nicotinamide adenine dinucleotide - reduced | cytosol | 1.2.1.22 | HMPREF1035_RS06470 | -
S lactate acetaldehyde lyase formate forming | L-lactate => Acetaldehyde + Formate | cytosol | - | HMPREF1035_RS02055 | -
L-Lactate dehydrogenase, irreversible | 2 Ferricytochrome c + L-lactate => 2 Ferrocytochrome C + 2 proton + Pyruvate | cytosol | - | WP_004695406.1 or HMPREF1035_RS06675 | -
D-Lactate Dehydrogenase | D-lactate + Nicotinamide adenine dinucleotide <=> proton + Nicotinamide adenine dinucleotide - reduced + Pyruvate | cytosol | 1.1.1.28 | - | -
pyruvate formate lyase | Coenzyme A + Pyruvate => Acetyl-CoA + Formate | cytosol | 2.3.1.54 | (HMPREF1035_RS02820 or HMPREF1035_RS02815) or HMPREF1035_RS02825 | -
Acetyl-CoA:carbon-dioxide ligase (ADP-forming) | Acetyl-CoA + Carboxybiotin-carboxyl-carrier protein => Holocarboxylase (biotin covalent bound to Lys residue of apoC) + Malonyl-CoA | cytosol | 6.4.1.2 | HMPREF1035_RS09330 and HMPREF1035_RS09330 | -
Pyruvate-flavodoxin oxidoreductase (EC 1.2.7.-) | Acetyl-CoA + Carbon dioxide + Reduced ferredoxin <=> Coenzyme A + Oxidized ferredoxin + proton + Pyruvate | cytosol | 1.2.7.1 | HMPREF1035_RS06430 | -
pyruvate oxidase | Water + Pyruvate + Ubiquinone-8 => Acetate + Carbon dioxide + Ubiquinol-8 | cytosol | 1.2.2.2 | HMPREF1035_RS07815 | -
acetate kinase | Acetate + ATP <=> Acetyl phosphate + ADP | cytosol | 2.7.2.1 | WP_004696461.1 or HMPREF1035_RS09270 | -
phosphotransacetylase | Acetyl-CoA + hydrogenphosphate <=> Acetyl phosphate + Coenzyme A | cytosol | 2.3.1.8 | HMPREF1035_RS04440 or WP_071587109.1 | -
Pyrophosphate:acetate phosphotransferase | Acetate + Diphosphate => Acetyl phosphate + hydrogenphosphate | cytosol | - | arcC [WP_004696535.1] or HMPREF1035_RS09455 | -
pyruvate oxidase | proton + O2 + hydrogenphosphate + Pyruvate => Acetyl phosphate + Carbon dioxide + Hydrogen peroxide | cytosol | 1.2.3.3 | WP_004695880.1 | -
L-Lactate dehydrogenase (ubiquinone) | L-lactate + Ubiquinone-8 => Pyruvate + Ubiquinol-8 | cytosol | 1.1.2.3 | HMPREF1035_RS06675 or WP_004695406.1 | -
L-Lactate dehydrogenase (menaquinone) | L-lactate + Menaquinone 8 => Menaquinol 8 + Pyruvate | cytosol | 1.1.2.3 | WP_004695406.1 or HMPREF1035_RS06675 | -
Lactaldehyde reductase (glycolaldehyde) | glycolaldehyde + proton + Nicotinamide adenine dinucleotide - reduced <=> 1,2-Ethanediol + Nicotinamide adenine dinucleotide | cytosol | - | HMPREF1035_RS04185 or WP_004694531.1 | -
Malic Enzyme (NADP) | L-malate + Nicotinamide adenine dinucleotide phosphate => Carbon dioxide + Nicotinamide adenine dinucleotide phosphate - reduced + Pyruvate | cytosol | 1.1.1.40 | HMPREF1035_RS01895 | -
Hydroxyacylglutathione Hydrolase | Water + (R)-S-lactoylglutathionate(1-) => Reduced glutathione + proton + D-lactate | cytosol | 3.1.2.6 | HMPREF1035_RS00975 or HMPREF1035_RS09170 | -
Lactoylglutathione Lyase | Reduced glutathione + methylglyoxal => (R)-S-lactoylglutathionate(1-) | cytosol | 4.4.1.5 | WP_004695332.1 or HMPREF1035_RS06520 | -

Genes: WP_004695312.1, HMPREF1035_RS09330, WP_004696461.1, HMPREF1035_RS09270, HMPREF1035_RS07330, WP_004695686.1, WP_004694970.1, HMPREF1035_RS05205, HMPREF1035_RS05410, HMPREF1035_RS00975, HMPREF1035_RS09170, HMPREF1035_RS02055, HMPREF1035_RS06470, HMPREF1035_RS04185, WP_004694531.1, WP_004695332.1, HMPREF1035_RS06520, WP_004695406.1, HMPREF1035_RS06675, HMPREF1035_RS01895, HMPREF1035_RS02820, HMPREF1035_RS02815, HMPREF1035_RS02825, HMPREF1035_RS06430, HMPREF1035_RS07815, arcC, HMPREF1035_RS09455, HMPREF1035_RS04440, WP_071587109.1, WP_004695880.1

Subsystem: Pyruvate metabolism